Transport, Inner Membrane in an organism or community that the file does not name
Subsystem of bin76.mdl (vicru93/Community-scale-metabolic-modelling-in-AD), a genome-scale metabolic model of an organism or community that the file does not name. It holds 7 reactions and 12 genes.
The model file names no subsystems; reactions are grouped by the subsystem or pathway that their identifiers have in BiGG, VMH, KEGG or MetaCyc, so a group may be only a fragment of its pathway.

reaction | equation | compartment | EC | gene rule | PMID
D-xylose transport in via proton symport | H+ [extracellular space] + Xylose [extracellular space] <=> H+ [cytosol] + Xylose [cytosol] | several | - | bin76.fa_assembly.RAST.CDS.691_mRNA and bin76.fa_assembly.RAST.CDS.1662_mRNA and bin76.fa_assembly.RAST.CDS.691 and bin76.fa_assembly.RAST.CDS.1140 and bin76.fa_assembly.RAST.CDS.1662 and bin76.fa_assembly.RAST.CDS.1140_mRNA | -
L-fucose transport via proton symport | H+ [extracellular space] + L-Fucose [extracellular space] <=> H+ [cytosol] + L-Fucose [cytosol] | several | - | bin76.fa_assembly.RAST.CDS.1549_mRNA and bin76.fa_assembly.RAST.CDS.476 and bin76.fa_assembly.RAST.CDS.476_mRNA and bin76.fa_assembly.RAST.CDS.1549 | -
adenine transport in via proton symport | H+ [extracellular space] + Adenine [extracellular space] <=> H+ [cytosol] + Adenine [cytosol] | several | - | bin76.fa_assembly.RAST.CDS.1276 and bin76.fa_assembly.RAST.CDS.1276_mRNA | -
deoxyuridine transport in via proton symport (periplasm) | H+ [extracellular space] + Deoxyuridine [extracellular space] <=> H+ [cytosol] + Deoxyuridine [cytosol] | several | - | bin76.fa_assembly.RAST.CDS.1276 and bin76.fa_assembly.RAST.CDS.1276_mRNA | -
deoxyinosine transport in via proton symport (periplasm) | H+ [extracellular space] + Deoxyinosine [extracellular space] <=> H+ [cytosol] + Deoxyinosine [cytosol] | several | - | bin76.fa_assembly.RAST.CDS.1276 and bin76.fa_assembly.RAST.CDS.1276_mRNA | -
acetaldehyde transport via diffusion (extracellular to periplasm) | Acetaldehyde [cytosol] <=> Acetaldehyde [extracellular space] | several | - | - | -
D-glucose transport via PEP:Pyr PTS | D-Glucose [extracellular space] + Phosphoenolpyruvate [cytosol] => Pyruvate [cytosol] + D-glucose-6-phosphate [cytosol] | several | - | - | -